Metabolite Repair in an organism or community that the file does not name
Subsystem of MYb176 (Mvgnu/glyclact), a genome-scale metabolic model of an organism or community that the file does not name. It holds 8 reactions and 2 genes.
The model file names no subsystems; reactions are grouped by the subsystem or pathway that their identifiers have in BiGG, VMH, KEGG or MetaCyc, so a group may be only a fragment of its pathway.

- H2O + NADH -> (R)-NADHX in the cytosol. NADH hydratase, encoded by GAPJFNCP_01444 (can also be spontaneous).
- Adenosine 5'-(3-{5-[(2S)-5-carbamoyl-2-hydroxy-3,4-dihydropyridin-1-yl]-5-deoxy-?-D-ribofuranosyl} dihydrogen diphosphate) <-> (R)-NADHX in the cytosol. NADHX epimerase, encoded by GAPJFNCP_02244.
- H2O + NADH -> Adenosine 5'-(3-{5-[(2S)-5-carbamoyl-2-hydroxy-3,4-dihydropyridin-1-yl]-5-deoxy-?-D-ribofuranosyl} dihydrogen diphosphate) in the cytosol. NADH hydratase, encoded by GAPJFNCP_01444 (can also be spontaneous).
- ADP + Adenosine 5'-(3-{5-[(2S)-5-carbamoyl-2-hydroxy-3,4-dihydropyridin-1-yl]-5-deoxy-?-D-ribofuranosyl} dihydrogen diphosphate) -> AMP + H+ + NADH + Phosphate in the cytosol. NADHX dehydratase, encoded by GAPJFNCP_02244.
- H2O + NADPH -> (R)-NADPHX in the cytosol. NADPH hydratase, encoded by GAPJFNCP_01444 (can also be spontaneous).
- (R)-NADPHX <-> (S)-NADPHX in the cytosol. NADPHX epimerase, encoded by GAPJFNCP_02244.
- ADP + (S)-NADPHX -> AMP + H+ + NADPH + Phosphate in the cytosol. NADPHX dehydratase, encoded by GAPJFNCP_02244.
- H2O + NADPH -> (S)-NADPHX in the cytosol. NADPH hydratase, encoded by GAPJFNCP_01444 (can also be spontaneous).

Genes: GAPJFNCP_01444, GAPJFNCP_02244